# Lipoic acid metabolism - Lacticaseibacillus paracasei subsp. paracasei 8700:2
KEGG pathway lpi00785
Organism: Lacticaseibacillus paracasei subsp. paracasei 8700:2 (Prokaryotes > Bacteria > Bacilli > Lacticaseibacillus)
Genes are placed on KEGG's reference pathway by orthology. The organism may not use every step.
Class: Metabolism > Metabolism of cofactors and vitamins

## Pyruvate oxidation, pyruvate => acetyl-CoA (module M00307, complete in this genome)
1. Pyruvate + Thiamin diphosphate => 2-(alpha-Hydroxyethyl)thiamine diphosphate. Pyruvate + Thiamin diphosphate <=> 2-(alpha-Hydroxyethyl)thiamine diphosphate + CO2 (R00014, EC 1.2.4.1). Catalysed by pyruvate dehydrogenase E1 component subunit alpha: LBPG_00521; pyruvate dehydrogenase E1 component subunit beta: LBPG_00520.
2. 2-(alpha-Hydroxyethyl)thiamine diphosphate + Enzyme N6-(lipoyl)lysine <=> [Dihydrolipoyllysine-residue acetyltransferase] S-acetyldihydrolipoyllysine + Thiamin diphosphate (R03270, EC 1.2.4.1). Catalysed by pyruvate dehydrogenase E1 component subunit alpha: LBPG_00521; pyruvate dehydrogenase E1 component subunit beta: LBPG_00520.
3. [Dihydrolipoyllysine-residue acetyltransferase] S-acetyldihydrolipoyllysine => Acetyl-CoA + Enzyme N6-(dihydrolipoyl)lysine. Acetyl-CoA + Enzyme N6-(dihydrolipoyl)lysine <=> CoA + [Dihydrolipoyllysine-residue acetyltransferase] S-acetyldihydrolipoyllysine (R02569, EC 2.3.1.12). Catalysed by pyruvate dehydrogenase E2 component (dihydrolipoyllysine-residue acetyltransferase): LBPG_00519.
- Alternative to steps 1-3: Pyruvate => Acetyl-CoA. Pyruvate + CoA + NAD+ <=> Acetyl-CoA + CO2 + NADH + H+ (R00209, EC 1.2.1.104). Catalysed by pyruvate dehydrogenase E1 component subunit alpha: LBPG_00521; pyruvate dehydrogenase E1 component subunit beta: LBPG_00520; dihydrolipoyl dehydrogenase: LBPG_00518, LBPG_00383; pyruvate dehydrogenase E2 component (dihydrolipoyllysine-residue acetyltransferase): LBPG_00519.
4. Enzyme N6-(dihydrolipoyl)lysine <=> Enzyme N6-(lipoyl)lysine. Enzyme N6-(dihydrolipoyl)lysine + NAD+ <=> Enzyme N6-(lipoyl)lysine + NADH + H+ (R07618, EC 1.8.1.4). Catalysed by dihydrolipoyl dehydrogenase: LBPG_00518, LBPG_00383.

## Further reactions
- Dihydrolipoylprotein => Enzyme N6-(dihydrolipoyl)lysine. Dihydrolipoylprotein + Lipoyl-carrier protein E2 <=> Glycine cleavage system H + Enzyme N6-(dihydrolipoyl)lysine (R12432, EC 2.3.1.204). Catalysed by lipoyl-[GcvH]:protein N-lipoyltransferase: LBPG_01137.
- Dihydrolipoylprotein <=> Lipoylprotein. Dihydrolipoylprotein + NAD+ <=> Lipoylprotein + NADH + H+ (R03815, EC 1.8.1.4). Catalysed by dihydrolipoyl dehydrogenase: LBPG_00518, LBPG_00383.
- Links Enzyme N6-(dihydrolipoyl)lysine + 2-Methylpropanoyl-CoA and [Dihydrolipoyllysine-residue (2-methylpropanoyl)transferase] S-(2-methylpropanoyl)dihydrolipoyllysine. 2-Methylpropanoyl-CoA + Enzyme N6-(dihydrolipoyl)lysine <=> CoA + [Dihydrolipoyllysine-residue (2-methylpropanoyl)transferase] S-(2-methylpropanoyl)dihydrolipoyllysine (R02662, EC 2.3.1.168). Catalysed by 2-oxoisovalerate dehydrogenase E2 component (dihydrolipoyl transacylase): LBPG_00386.
- Links Enzyme N6-(dihydrolipoyl)lysine + (S)-2-Methylbutanoyl-CoA and [Dihydrolipoyllysine-residue (2-methylpropanoyl)transferase] S-(2-methylbutanoyl)dihydrolipoyllysine. (S)-2-Methylbutanoyl-CoA + Enzyme N6-(dihydrolipoyl)lysine <=> CoA + [Dihydrolipoyllysine-residue (2-methylpropanoyl)transferase] S-(2-methylbutanoyl)dihydrolipoyllysine (R03174, EC 2.3.1.168). Catalysed by 2-oxoisovalerate dehydrogenase E2 component (dihydrolipoyl transacylase): LBPG_00386.
- Links Enzyme N6-(dihydrolipoyl)lysine + 3-Methylbutanoyl-CoA and [Dihydrolipoyllysine-residue (2-methylpropanoyl)transferase] S-(3-methylbutanoyl)dihydrolipoyllysine. 3-Methylbutanoyl-CoA + Enzyme N6-(dihydrolipoyl)lysine <=> CoA + [Dihydrolipoyllysine-residue (2-methylpropanoyl)transferase] S-(3-methylbutanoyl)dihydrolipoyllysine (R04097, EC 2.3.1.168). Catalysed by 2-oxoisovalerate dehydrogenase E2 component (dihydrolipoyl transacylase): LBPG_00386.
- Links Thiamin diphosphate + 3-Methyl-2-oxobutanoic acid and 2-Methyl-1-hydroxypropyl-ThPP. 3-Methyl-2-oxobutanoic acid + Thiamin diphosphate <=> 2-Methyl-1-hydroxypropyl-ThPP + CO2 (R07599, EC 1.2.4.4). Catalysed by 2-oxoisovalerate dehydrogenase E1 component subunit alpha: LBPG_00384; 2-oxoisovalerate dehydrogenase E1 component subunit beta: LBPG_00385.
- Links 2-Methyl-1-hydroxypropyl-ThPP + Enzyme N6-(lipoyl)lysine and Thiamin diphosphate + [Dihydrolipoyllysine-residue (2-methylpropanoyl)transferase] S-(2-methylpropanoyl)dihydrolipoyllysine. 2-Methyl-1-hydroxypropyl-ThPP + Enzyme N6-(lipoyl)lysine <=> [Dihydrolipoyllysine-residue (2-methylpropanoyl)transferase] S-(2-methylpropanoyl)dihydrolipoyllysine + Thiamin diphosphate (R07600, EC 1.2.4.4). Catalysed by 2-oxoisovalerate dehydrogenase E1 component subunit alpha: LBPG_00384; 2-oxoisovalerate dehydrogenase E1 component subunit beta: LBPG_00385.
- Links Thiamin diphosphate + 4-Methyl-2-oxopentanoate and 3-Methyl-1-hydroxybutyl-ThPP. 4-Methyl-2-oxopentanoate + Thiamin diphosphate <=> 3-Methyl-1-hydroxybutyl-ThPP + CO2 (R07601, EC 1.2.4.4). Catalysed by 2-oxoisovalerate dehydrogenase E1 component subunit alpha: LBPG_00384; 2-oxoisovalerate dehydrogenase E1 component subunit beta: LBPG_00385.
- Links 3-Methyl-1-hydroxybutyl-ThPP + Enzyme N6-(lipoyl)lysine and Thiamin diphosphate + [Dihydrolipoyllysine-residue (2-methylpropanoyl)transferase] S-(3-methylbutanoyl)dihydrolipoyllysine. 3-Methyl-1-hydroxybutyl-ThPP + Enzyme N6-(lipoyl)lysine <=> [Dihydrolipoyllysine-residue (2-methylpropanoyl)transferase] S-(3-methylbutanoyl)dihydrolipoyllysine + Thiamin diphosphate (R07602, EC 1.2.4.4). Catalysed by 2-oxoisovalerate dehydrogenase E1 component subunit alpha: LBPG_00384; 2-oxoisovalerate dehydrogenase E1 component subunit beta: LBPG_00385.
- Links Thiamin diphosphate + (S)-3-Methyl-2-oxopentanoic acid and 2-Methyl-1-hydroxybutyl-ThPP. (S)-3-Methyl-2-oxopentanoic acid + Thiamin diphosphate <=> 2-Methyl-1-hydroxybutyl-ThPP + CO2 (R07603, EC 1.2.4.4). Catalysed by 2-oxoisovalerate dehydrogenase E1 component subunit alpha: LBPG_00384; 2-oxoisovalerate dehydrogenase E1 component subunit beta: LBPG_00385.
- Links 2-Methyl-1-hydroxybutyl-ThPP + Enzyme N6-(lipoyl)lysine and Thiamin diphosphate + [Dihydrolipoyllysine-residue (2-methylpropanoyl)transferase] S-(2-methylbutanoyl)dihydrolipoyllysine. 2-Methyl-1-hydroxybutyl-ThPP + Enzyme N6-(lipoyl)lysine <=> [Dihydrolipoyllysine-residue (2-methylpropanoyl)transferase] S-(2-methylbutanoyl)dihydrolipoyllysine + Thiamin diphosphate (R07604, EC 1.2.4.4). Catalysed by 2-oxoisovalerate dehydrogenase E1 component subunit alpha: LBPG_00384; 2-oxoisovalerate dehydrogenase E1 component subunit beta: LBPG_00385.
- (R)-Lipoate => Lipoyl-AMP. ATP + (R)-Lipoate <=> Diphosphate + Lipoyl-AMP (R07770, EC 6.3.1.20). Catalysed by lipoate---protein ligase: LBPG_00357.
- Octanoic acid => [Lipoyl-carrier protein E2]-N6-octanoyl-L-lysine. ATP + Octanoic acid + Lipoyl-carrier protein E2 <=> [Lipoyl-carrier protein E2]-N6-octanoyl-L-lysine + AMP + Diphosphate (R12429, EC 6.3.1.20). Catalysed by lipoate---protein ligase: LBPG_00357.
- (R)-Lipoate => Lipoylprotein. ATP + (R)-Lipoate + Glycine cleavage system H <=> Lipoylprotein + AMP + Diphosphate (R12433, EC 6.3.1.20). Catalysed by lipoate---protein ligase: LBPG_00357.
- Dihydrolipoate => Dihydrolipoyl-AMP. ATP + Dihydrolipoate <=> Dihydrolipoyl-AMP + Diphosphate (R12434). Catalysed by lipoate---protein ligase: LBPG_00357.
- (R)-Lipoate => Enzyme N6-(lipoyl)lysine. ATP + (R)-Lipoate + Lipoyl-carrier protein E2 <=> Enzyme N6-(lipoyl)lysine + AMP + Diphosphate (R12449, EC 6.3.1.20). Catalysed by lipoate---protein ligase: LBPG_00357.

## Modules complete in this genome
- Pyruvate oxidation, pyruvate => acetyl-CoA (M00307)
